One subsystem of AGORA2 Enterococcus faecium 1231501, a genome-scale metabolic model of Enterococcus faecium 1231501, version 2.01: 12 reactions and 14 genes.

reaction | equation | compartment | EC | gene rule | PMID
NAD Kinase | ATP + NAD+ -> ADP + H+ + NADP+ | cytosol | 2.7.1.23 | E6A31_RS11660 [WP_002289847.1] or EFRG_RS14080 | -
NAD kinase (dTTP) | dTTP + NAD+ -> dTDP + H+ + NADP+ | cytosol | 2.7.1.23 | E6A31_RS11660 [WP_002289847.1] or EFRG_RS14080 | -
nicotinamide-nucleotide adenylyltransferase | ATP + H+ + NMN -> NAD+ + Diphosphate | cytosol | 2.7.7.1, 2.7.7.18 | EFRG_RS13695 | -
NMN phosphatase | ADP + H+ + NMN -> ATP + N-Ribosylnicotinamide | cytosol | 3.1.3.2 | EFRG_RS09090 | -
Purine-Nucleoside Phosphorylase | phosphate + N-Ribosylnicotinamide <-> H+ + Nicotinamide + alpha-D-Ribose 1-phosphate | cytosol | 2.4.2.-, 2.4.2.1 | (EFRG_RS15335 or EFRG_RS15340) or (deoD [WP_002289197.1] or WP_002307312.1) | -
nicotinamidase | H2O + Nicotinamide -> Nicotinate + Ammonium | cytosol | 3.5.1.19 | EFRG_RS06295 | -
NAPRTase | H+ + Nicotinate + 5-Phospho-alpha-D-ribose 1-diphosphate -> Nicotinate D-ribonucleotide + Diphosphate | cytosol | 2.4.2.11 | WP_002297685.1 or EFRG_RS14435 | -
Nicotinate-Nucleotide Adenylyltransferase | ATP + H+ + Nicotinate D-ribonucleotide -> Deamino-NAD+ + Diphosphate | cytosol | 2.7.7.1, 2.7.7.18 | 565658.4.1546.peg | -
NAD synthase (nh3) | ATP + Deamino-NAD+ + Ammonium -> AMP + H+ + NAD+ + Diphosphate | cytosol | 6.3.1.5, 6.3.5.1 | 565658.4.1755.peg | -
Nicotinate-nucleotide dimethylbenzimidazole phosphoribosyltransferase | 5,6-Dimethylbenzimidazole + Nicotinate D-ribonucleotide -> N1-(5-Phospho-alpha-D-ribosyl)-5,6-dimethylbenzimidazole + H+ + Nicotinate | cytosol | 2.4.2.21 | - | -
nucleotide phosphatase | H+ + Nicotinate + alpha-D-Ribose 1-phosphate <-> Nicotinate D-ribonucleoside + phosphate | cytosol | 2.4.2.1 | (EFRG_RS15340 or EFRG_RS15335) or (WP_002307312.1 or deoD [WP_002289197.1]) | -
NADH peroxidase | Hydrogen peroxide + H+ + NADH -> 2 H2O + NAD+ | cytosol | - | EFRG_RS18285 or EFRG_RS18285 | -

Genes: E6A31_RS11660, EFRG_RS14080, 565658.4.1755.peg, WP_002297685.1, EFRG_RS14435, EFRG_RS13695, EFRG_RS09090, EFRG_RS06295, 565658.4.1546.peg, EFRG_RS15340, EFRG_RS15335, WP_002307312.1, deoD, EFRG_RS18285

Subsystem: NAD metabolism